NL_bin_26_pep (JianfengLiu1/Biohydrogen_GEMs_iMeta): Tyrosine, Tryptophan, and Phenylalanine Metabolism
Organism: an organism or community that the file does not name
10 reactions and 5 genes.
The model file names no subsystems; reactions are grouped by the subsystem or pathway that their identifiers have in BiGG, VMH, KEGG or MetaCyc, so a group may be only a fragment of its pathway.

- Nicotinamide adenine dinucleotide + Quinate → 3-Dehydroquinate + H+ + Nicotinamide adenine dinucleotide - reduced in the cytosol. Quinate dehydrogenase (EC 1.1.1.24, 1.1.1.282), no gene assigned.
- 3-Dehydroquinate → 3-Dehydroshikimate + H2O in the cytosol. 3-dehydroquinate dehydratase, irreversible (EC 4.2.1.10), encoded by NL_bin_26_GM001483.
- 3-Dehydroshikimate + H+ + Nicotinamide adenine dinucleotide phosphate - reduced ⇌ Nicotinamide adenine dinucleotide phosphate + Shikimate in the cytosol. Shikimate dehydrogenase (EC 1.1.1.25, 1.1.1.282), no gene assigned.
- ATP + Shikimate → ADP + H+ + Shikimate 5-phosphate in the cytosol. Shikimate kinase (EC 2.7.1.71), no gene assigned.
- Phosphoenolpyruvate + Shikimate 5-phosphate ⇌ 5-O-(1-Carboxyvinyl)-3-phosphoshikimate + Phosphate in the cytosol. 3-phosphoshikimate 1-carboxyvinyltransferase (EC 2.5.1.19), no gene assigned.
- 5-O-(1-Carboxyvinyl)-3-phosphoshikimate → Chorismate + Phosphate in the cytosol. Chorismate synthase (EC 4.2.3.5), no gene assigned.
- H2O + L-Tryptophan ⇌ Indole + Ammonium + Pyruvate in the cytosol. Tryptophanase (L-tryptophan) (EC 4.1.99.1), encoded by NL_bin_26_GM001152.
- 2-Oxoglutarate + L-Phenylalanine ⇌ L-Glutamate + Phenylpyruvate in the cytosol. Phenylalanine transaminase (EC 2.6.1.1, 2.6.1.5, 2.6.1.57, 2.6.1.9), encoded by NL_bin_26_GM000683 or NL_bin_26_GM000736 or NL_bin_26_GM001051.
- 2-Oxoglutarate + L-Tyrosine ⇌ 3-(4-Hydroxyphenyl)pyruvate + L-Glutamate in the cytosol. Tyrosine transaminase (EC 2.6.1.1, 2.6.1.5, 2.6.1.57, 2.6.1.9), encoded by NL_bin_26_GM000683 or NL_bin_26_GM000736 or NL_bin_26_GM001051.
- 3-(4-Hydroxyphenyl)pyruvate + L-Glutamate → 2-Oxoglutarate + L-Tyrosine in the cytosol. Tyrosine transaminase  irreversible (EC 2.6.1.1, 2.6.1.5, 2.6.1.57, 2.6.1.9), encoded by NL_bin_26_GM001051.